Cardiolipin Biosynthesis CL(16:0/20:2(11Z,14Z)/16:1(9Z)/20:3(11Z,14Z,17Z)) (SMP0207026)

Organism: Homo sapiens
Category: Metabolite Pathway / Metabolic

Summary:
Cardiolipin (CL) is an important component of the inner mitochondrial membrane where it constitutes about 20% of the total lipid composition. It is essential for the optimal function of numerous enzymes that are involved in mitochondrial energy metabolism (Wikipedia). Cardiolipin biosynthesis occurs mainly in the mitochondria, but there also exists an alternative synthesis route for CDP-diacylglycerol that takes place in the endoplasmic reticulum. This second route may supplement this pathway. All membrane-localized enzymes are coloured dark green in the image. First, dihydroxyacetone phosphate (or glycerone phosphate) from glycolysis is used by the cytosolic enzyme glycerol-3-phosphate dehydrogenase [NAD(+)] to synthesize sn-glycerol 3-phosphate. Second, the mitochondrial outer membrane enzyme glycerol-3-phosphate acyltransferase esterifies an acyl-group to the sn-1 position of sn-glycerol 3-phosphate to form 1-acyl-sn-glycerol 3-phosphate (lysophosphatidic acid or LPA). Third, the enzyme 1-acyl-sn-glycerol-3-phosphate acyltransferase converts LPA into phosphatidic acid (PA or 1,2-diacyl-sn-glycerol 3-phosphate) by esterifying an acyl-group to the sn-2 position of the glycerol backbone. PA is then transferred to the inner mitochondrial membrane to continue cardiolipin synthesis. Fourth, magnesium-dependent phosphatidate cytidylyltransferase catalyzes the conversion of PA into CDP-diacylglycerol. Fifth, CDP-diacylglycerol--glycerol-3-phosphate 3-phosphatidyltransferase synthesizes phosphatidylglycerophosphate (PGP). Sixth, phosphatidylglycerophosphatase and protein-tyrosine phosphatase dephosphorylates PGP to form phosphatidylglycerol (PG). Last, cardiolipin synthase catalyzes the synthesis of cardiolipin by transferring a phosphatidyl group from a second CDP-diacylglycerol to PG. It requires a divalent metal cation cofactor.

Proteins:
Glycerol-3-phosphate dehydrogenase [NAD(+)], cytoplasmic (GPD1, P21695); 1-Acyl-sn-glycerol-3-phosphate acyltransferase epsilon (AGPAT5, Q9NUQ2); Phosphatidate cytidylyltransferase 2 (CDS2, O95674); CDP-diacylglycerol--glycerol-3-phosphate 3-phosphatidyltransferase, mitochondrial (PGS1, Q32NB8); Phosphatidylglycerophosphatase and protein-tyrosine phosphatase 1 (PTPMT1, Q8WUK0); Cardiolipin synthase (CRLS1, Q9UJA2); Glycerol-3-phosphate acyltransferase

Genes in the diagram:
GPAM

Metabolites:
Coenzyme A; Cytidine monophosphate; Cytidine triphosphate; Dihydroxyacetone phosphate; Eicosadienoyl-CoA; Glycerol 3-phosphate; Hydrogen Ion; LysoPA(16:0/0:0); NAD; NADH; PA(16:0/20:2(11Z,14Z)); PG(16:0/16:0); Phosphate; Pyrophosphate; Water

Reactions among these elements:
1. Dihydroxyacetone phosphate + NADH => Glycerol 3-phosphate + NAD; enzyme: Glycerol-3-phosphate dehydrogenase [NAD(+)], cytoplasmic (GPD1)
2. LysoPA(16:0/0:0) + Eicosadienoyl-CoA => Coenzyme A + PA(16:0/20:2(11Z,14Z)); enzyme: 1-Acyl-sn-glycerol-3-phosphate acyltransferase epsilon

References:
PMID 16678169, PMID 21173190, PMID 22409430, PMID 18238778, PMID 16460752, PMID 24549054, PMID 7772607, PMID 14702039, PMID 17974005